1292.160 (emmamglass/Bacterial_Pathogens_GENRE_Database): Sulfur metabolism
Organism: Staphylococcus warneri
5 reactions and 7 genes.
The model file names no subsystems; reactions are grouped by the subsystem or pathway that their identifiers have in BiGG, VMH, KEGG or MetaCyc, so a group may be only a fragment of its pathway.
Gene identifiers with a prefix, such as sdo:SD1155_02960, appear to be sequence matches in KEGG and can belong to other species.

1. Phosphoadenylyl-Sulfate Reductase (Thioredoxin), EC 1.8.4.8
   3-phosphoadenylylsulfate + trdrd <-> Adenosine 3-5-bisphosphate + Sulfite + trdox + H+  (cytosol)
   Genes: sdo:SD1155_02960

2. alkanesulfonate, reduced-FMN:oxygen oxidoreductase, EC 1.14.14.5
   Alkanesulfonate + O2 + FMNH2 <-> H2O + FMN + Sulfite + RCHO  (cytosol)
   Genes: ava:Ava_2443 or pam:PANA_1376

3. 3'-Phospho-5'-Adenylyl Sulfate 3'-Phosphohydrolase, EC 3.1.3.7
   H2O + 3-phosphoadenylylsulfate -> Phosphate + APS  (cytosol)
   Genes: sdo:SD1155_10530 or aae:aq_1630

4. thiosulfate:6-decylubiquinone oxidoreductase, EC 1.8.5.2
   Decylubiquinone + 2 H2S2O3 <-> Decylubiquinol + Tetrathionate  (cytosol)
   Genes: clg:Calag_1231

5. L-Homocysteine Hydrogen-Sulfide-Lyase (Deaminating; 2-Oxobutanoate-Forming), EC 4.4.1.2
   H2O + Homocysteine -> NH3 + H+ + 2-Oxobutyrate + H2S  (cytosol)
   Genes: swa:A284_11085

Genes: sdo:SD1155_02960, sdo:SD1155_10530, aae:aq_1630, ava:Ava_2443, pam:PANA_1376, clg:Calag_1231, swa:A284_11085